TCA cycle I (prokaryotic) in Turicimonas muris
Subsystem of YL45 (AGStecher/OMM12-Resource), a genome-scale metabolic model of Turicimonas muris. It holds 18 reactions and 20 genes.

- NAD + L-Malate <=> H+ + NADH + Oxaloacetate in the cytosol. (S)-malate:NAD+ oxidoreductase (EC 1.1.1.37), encoded by QQQ96646_1.
- H2O + Acetyl-CoA + Oxaloacetate => H+ + CoA + Citrate in the cytosol. acetyl-CoA:oxaloacetate C-acetyltransferase (thioester-hydrolysing) (EC 2.3.3.3, 2.3.3.16, 2.3.3.1, 4.1.3.7), no gene assigned.
- Citrate <=> Isocitrate in the cytosol. citrate hydroxymutase (EC 4.2.1.3, 4.2.1.4), no gene assigned.
- Isocitrate <=> H2O + cis-Aconitate in the cytosol. isocitrate hydro-lyase (cis-aconitate-forming) (EC 4.2.1.3, 4.2.1.4), no gene assigned.
- Citrate <=> H2O + cis-Aconitate in the cytosol. citrate hydro-lyase (cis-aconitate-forming) (EC 4.2.1.3, 4.2.1.4), no gene assigned.
- D-threo-Isocitric acid <=> H2O + cis-Aconitate in the cytosol. isocitrate hydro-lyase (cis-aconitate-forming) (EC 4.2.1.3, 4.2.1.4), no gene assigned.
- D-erythro-Isocitric acid <=> H2O + cis-Aconitate in the cytosol. isocitrate hydro-lyase (cis-aconitate-forming) (EC 4.2.1.3, 4.2.1.4), no gene assigned.
- Citrate <=> D-threo-Isocitric acid in the cytosol. citrate hydroxymutase (EC 4.2.1.3, 4.2.1.4), no gene assigned.
- Citrate <=> D-erythro-Isocitric acid in the cytosol. citrate hydroxymutase (EC 4.2.1.3, 4.2.1.4), no gene assigned.
- L-Malate <=> H2O + Fumarate in the cytosol. (S)-malate hydro-lyase (fumarate-forming) (EC 4.2.1.2), encoded by QQQ95876_1 or QQQ96408_1 or QQQ96409_1 or QQQ96413_1 or QQQ96506_1 or QQQ96863_1 or QQQ96865_1 or QQQ97074_1 or QQQ97801_1 or QQQ97806_1 or QQQ97813_1.
- Fumarate + Menaquinol 8 => Succinate + Menaquinone 8 in the cytosol. fumarate reductase (EC 1.3.5.1), encoded by (QQQ96043_1 or QQQ96053_1 or QQQ97415_1 or QQQ97450_1 or QQQ97553_1) and QQQ96861_1.
- ATP + CoA + Succinate <=> Phosphate + ADP + Succinyl-CoA in the cytosol. Succinate:CoA ligase (ADP-forming) (EC 6.2.1.5), encoded by QQQ95982_1 and QQQ95983_1.
- Succinate + Ubiquinone-8 => Fumarate + Ubiquinol-8 in the cytosol. fumarate reductase complex (i.e. FRD, involved in anaerobic respiration, repressed in aerobic respiration) (EC 1.3.5.1), encoded by QQQ96861_1.
- Fumarate + 2-Demethylmenaquinol 8 => Succinate + 2-Demethylmenaquinone 8 in the cytosol. fumarate reductase (EC 1.3.5.1), encoded by (QQQ96043_1 or QQQ96053_1 or QQQ97415_1 or QQQ97450_1 or QQQ97553_1) and QQQ96861_1.
- Succinate + Ubiquinone-6 => Fumarate + Ubiquinol-6 in the cytosol. Succinic dehydrogenase (EC 1.3.5.1), encoded by QQQ96861_1.
- Fumarate [cytosol] + mql7 [extracellular space] <=> Succinate [cytosol] + Menaquinone 7 [extracellular space]. succinate dehydrogenase (menaquinol 7:0 proton) (EC 1.3.5.1), encoded by (QQQ96043_1 or QQQ96053_1 or QQQ97415_1 or QQQ97450_1 or QQQ97553_1) and QQQ96861_1.
- Fumarate [cytosol] + methymenaquinol 7 [extracellular space] => Succinate [cytosol] + methylmenaquinone 7 [extracellular space]. succinate dehydrogenase (methylmenaquinol 7: 0proton) (EC 1.3.5.1), encoded by (QQQ96043_1 or QQQ96053_1 or QQQ97415_1 or QQQ97450_1 or QQQ97553_1) and QQQ96861_1.
- H+ + ATP + CoA + Itaconate <=> Phosphate + ADP + Itaconyl-CoA in the cytosol. Itaconate:CoA ligase (ADP-forming) (EC 6.2.1.5), encoded by QQQ95982_1 and QQQ95983_1.

Genes: QQQ96646_1, QQQ95982_1, QQQ95983_1, QQQ95876_1, QQQ96408_1, QQQ96409_1, QQQ96413_1, QQQ96506_1, QQQ96863_1, QQQ96865_1, QQQ97074_1, QQQ97801_1, QQQ97806_1, QQQ97813_1, QQQ96043_1, QQQ96053_1, QQQ97415_1, QQQ97450_1, QQQ97553_1, QQQ96861_1